One subsystem of model (segrelab/GEM-atcc27126), a genome-scale metabolic model of an organism or community that the file does not name: 13 reactions and 17 genes.
The model file names no subsystems; reactions are grouped by the subsystem or pathway that their identifiers have in BiGG, VMH, KEGG or MetaCyc, so a group may be only a fragment of its pathway.

reaction | equation | compartment | EC | gene rule | PMID
phosphoenolpyruvate:D-arabinose-5-phosphate C-(1-carboxyvinyl)transferase (phosphate-hydrolysing, 2-carboxy-2-oxoethyl-forming) | H2O + Phosphoenolpyruvate + D-Arabinose5-phosphate -> Phosphate + 3-Deoxy-D-manno-octulosonate8-phosphate | cytosol | 2.5.1.55, 4.1.2.16 | MASE_RS16660 and MASE_RS06890 | -
3-Deoxy-D-manno-octulosonate-8-phosphate 8-phosphohydrolase | H2O + 3-Deoxy-D-manno-octulosonate8-phosphate -> Phosphate + KDO | cytosol | 3.1.3.45 | MASE_RS03355 | -
CTP:3-deoxy-D-manno-octulosonate cytidylyltransferase | CTP + KDO -> PPi + H+ + CMP-KDO | cytosol | 2.7.7.38 | MASE_RS16665 and MASE_RS09020 | -
CMP-3-deoxy-D-manno-oct-2-ulosonate:(KDO)-lipid IVA 3-deoxy-D-manno-oct-2-ulosonate transferase | CMP-KDO + KDO-lipid IV(A) <-> CMP + H+ + kdo2-lipid iva | cytosol | 2.4.99.13 | MASE_RS01460 | -
Endotoxin Synthesis (lauroyl transferase) | kdo2-lipid iva + Dodecanoyl-ACP -> Lauroyl-KDO2-lipid IV(A) + ACP | cytosol | 2.3.1.-, 2.3.1.241 | MASE_RS13255 or MASE_RS13255 | -
CMP-3-deoxy-D-manno-oct-2-ulosonate:lipid IVA 3-deoxy-D-manno-oct-2-ulosonate transferase | CMP-KDO + Lipid IV(A) <-> CMP + H+ + KDO-lipid IV(A) | cytosol | 2.4.99.12 | MASE_RS01460 | -
ATP:(KDO)-lipid IVA 3-deoxy-alpha-D-manno-oct-2-ulopyranose 4-phosphotransferase | ATP + KDO-lipid IV(A) <-> ADP + H+ + 4-O-Phospho-alpha-Kdo-(2->6)-lipid IVA | cytosol | 2.7.1.166 | MASE_RS00295 | -
(R)-3-Hydroxytetradecanoly-[acyl-carrier-protein]:UDP-N-acetyl-glucosamine 3-O-(3-hydroxytetradecanoyl)transferase | UDP-N-acetylglucosamine + HMA -> UDP-3-O-(beta-hydroxymyristoyl)-N-acetylglucosamine + ACP | cytosol | 2.3.1.129 | MASE_RS09725 and MASE_RS07920 and MASE_RS04450 | -
UDP-3-O-[(3R)-3-hydroxymyristoyl]-N-acetylglucosamine amidohydrolase | H2O + UDP-3-O-(beta-hydroxymyristoyl)-N-acetylglucosamine <-> Acetate + UDP-3-O-(beta-hydroxymyristoyl)-D-glucosamine | cytosol | 3.5.1.108 | MASE_RS14115 | -
(3R)-3-hydroxymyristoyl-[acyl-carrier protein]:UDP-3-O-[(3R)-3-hydroxymyristoyl]-alpha-D-glucosamine N-acetyltransferase | UDP-3-O-(beta-hydroxymyristoyl)-D-glucosamine + HMA -> UDP-2,3-bis(3-hydroxytetradecanoyl)glucosamine + ACP + H+ | cytosol | 2.3.1.191 | MASE_RS12415 | -
UDP-2,3-bis(3-hydroxytetradecanoyl)glucosamine:2,3-bis-(3-hydroxytetradecanoyl)-alpha-D-glucosaminyl-1-phosphate 2,3-bis(3-hydroxytetradecanoyl)-glucosaminyltransferase | UDP-2,3-bis(3-hydroxytetradecanoyl)glucosamine + Lipid X <-> UDP + Lipid A disaccharide | cytosol | 2.4.1.182 | MASE_RS04455 | -
ATP:2,3,2',3'-tetrakis(3-hydroxytetradecanoyl)-D-glucosaminyl-beta-D-1,6-glucosaminyl-alpha-phosphate 4-O'-phosphotransferase | ATP + Lipid A disaccharide -> ADP + H+ + Lipid IV(A) | cytosol | 2.7.1.130 | MASE_RS09010 | -
UDP-2,3-bis[(3R)-3-hydroxymyristoyl]-alpha-D-glucosamine 2,3-bis[(3R)-3-hydroxymyristoyl]-beta-D-glucosaminyl 1-phosphate phosphohydrolase | H2O + UDP-2,3-bis(3-hydroxytetradecanoyl)glucosamine -> 2 H+ + UMP + Lipid X | cytosol | 3.6.1.54 | MASE_RS12655 and MASE_RS11530 | -

Subsystem: Lipopolysaccharide biosynthesis